One subsystem of platelet (rlecover007/CHEME7700_FinalProject), a genome-scale metabolic model of Homo sapiens: 9 reactions and 8 genes.

- ATP + CoA + Hexadecanoate (n-C16:0) -> AMP + Palmitoyl-CoA (n-C16:0CoA) + Diphosphate in the cytoplasm. C160 fatty acid activation, encoded by (ACSL3) or (22305.2) or (ACSL5) or (22305.1) or (ACSL1) or (ACSL3).
- ATP + CoA + octadecanoate (n-C18:0) -> AMP + Diphosphate + Stearoyl-CoA (n-C18:0CoA) in the cytoplasm. C180 fatty acid activation, encoded by (22305.2) or (ACSL3) or (ACSL5) or (ACSL3) or (ACSL1) or (22305.1).
- ATP + CoA + octadecenoate (n-C18:1) -> AMP + Octadecenoyl-CoA (n-C18:1CoA) + Diphosphate in the cytoplasm. C181 fatty acid activation, encoded by (ACSL1) or (ACSL3) or (ACSL3).
- ATP + CoA + linoleic acid (all cis C18:2) n-6 <-> AMP + linoleic coenzyme A + Diphosphate in the cytoplasm. fatty-acid--CoA ligase (EC 6.2.1.3), encoded by ACSL1.
- arachidonic acid + ATP + CoA -> AMP + C20:4-CoA + Diphosphate in the cytoplasm. arachidonic acid activation, encoded by (22305.1) or (ACSL3) or (ACSL3) or (ACSL1) or (22305.2) or (ACSL4) or (ACSL4).
- adrenic acid + ATP + CoA <-> adrenyl coenzyme A + AMP + Diphosphate in the cytoplasm. fatty-acid--CoA ligase, encoded by ACSL1.
- ATP + CoA + cervonic acid, C22:6 n-3 <-> AMP + cervonyl coenzyme A + Diphosphate in the cytoplasm. fatty-acid--CoA ligase, encoded by ACSL1.
- ATP + CoA + cervonic acid, C22:6 n-3 -> AMP + cervonyl coenzyme A + Diphosphate in the cytoplasm. C226 fatty acid activation, no gene assigned.
- 4 CoA + 3 FAD + 4 H2O + trans-Hexadec-2-enoyl-CoA + 4 NAD+ -> 4 Acetyl-CoA + 3 FADH2 + 4 H+ + 4 NADH + Octanoyl-CoA (n-C8:0CoA) in the mitochondrion. Beta oxidation  fatty acid, encoded by (ACADM) or (ACADS).

Genes: ACSL3, 22305.2, ACSL5, 22305.1, ACSL1, ACSL4, ACADM, ACADS

Subsystem: Fatty acid activation